PWY-8086-GS in an organism or community that the file does not name
Subsystem of 370_genome (pavan-kumar-s/community_modelling), a genome-scale metabolic model of an organism or community that the file does not name. It holds 11 reactions and 7 genes.

reaction | equation | compartment | EC | gene rule | PMID
(S)-Lactate:NAD+ oxidoreductase | NAD + L-Lactate ⇌ Pyruvate + H+ + NADH | cytosol | 1.1.1.27 | NODE_1_1212170_1211232 or NODE_1_899864_898953 | -
(S)-methylmalonyl-CoA carboxy-lyase (propanoyl-CoA-forming) | H+ + D-methylmalonyl-CoA → CO2 + Propionyl-CoA | cytosol | 7.2.4.3, 4.1.1.41 | NODE_2_510554_509082 | -
(S)-malate hydro-lyase (fumarate-forming) | L-Malate ⇌ H2O + Fumarate | cytosol | 4.2.1.2 | NODE_3_112175_113539 | -
fumarate reductase | Fumarate + Menaquinol 8 → Succinate + Menaquinone 8 | cytosol | 1.3.5.1 | NODE_1_434096_432366 or NODE_1_1136921_1135296 | -
succinate dehydrogenase (menaquinol 7:0 proton) | Fumarate [cytosol] + mql7 [extracellular space] ⇌ Succinate [cytosol] + Menaquinone 7 [extracellular space] | several | 1.3.5.1 | NODE_1_434096_432366 or NODE_1_1136921_1135296 | -
fumarate reductase | Fumarate + 2-Demethylmenaquinol 8 → Succinate + 2-Demethylmenaquinone 8 | cytosol | 1.3.5.1 | NODE_1_434096_432366 or NODE_1_1136921_1135296 | -
fumarate reductase | Fumarate + Menaquinol6 → Succinate + Menaquinone6 | cytosol | 1.3.5.4 | NODE_1_434117_432432 | -
succinate dehydrogenase (methylmenaquinol 7: 0proton) | Fumarate [cytosol] + methymenaquinol 7 [extracellular space] → Succinate [cytosol] + methylmenaquinone 7 [extracellular space] | several | 1.3.5.1 | NODE_1_434096_432366 or NODE_1_1136921_1135296 | -
3-Mercaptolactate:NAD+ oxidoreductase | NAD + 3-Mercaptolactate ⇌ H+ + NADH + Mercaptopyruvate | cytosol | 1.1.1.27 | NODE_1_1212170_1211232 or NODE_1_899864_898953 | -
methylmalonyl-CoA carboxy-lyase | H+ + L-methylmalonyl-CoA → CO2 + Propionyl-CoA | cytosol | 7.2.4.3, 4.1.1.41 | NODE_2_510554_509082 | -
S-methylmalonyl-CoA decarboxylase (sodium-transporting) | D-methylmalonyl-CoA [cytosol] + H+ [extracellular space] + Na+ [cytosol] → CO2 [cytosol] + Propionyl-CoA [cytosol] + Na+ [extracellular space] | several | 7.2.4.3, 4.1.1.41 | NODE_2_510554_509082 | -